One subsystem of Salmonella_typhimurium_LT2_SEED_model (yw595/SEED), a genome-scale metabolic model of Salmonella enterica subsp. enterica serovar Typhimurium str. LT2: 4 reactions and 7 genes.

reaction | equation | compartment | EC | gene rule | PMID
D-galactarate hydro-lyase | D-Mucic acid -> H2O + 5-Dehydro-4-deoxy-D-glucarate | cytosol | 4.2.1.42 | peg.3139 | -
5-Dehydro-4-deoxy-D-glucarate tartronate-semialdehyde-lyase | 5-Dehydro-4-deoxy-D-glucarate <-> Pyruvate + Tartronate semialdehyde | cytosol | 4.1.2.20 | peg.3138 | -
(R)-Glycerate:NAD+ oxidoreductase | NAD + Glycerate <-> NADH + H+ + Tartronate semialdehyde | cytosol | 1.1.1.60 | (peg.2814) or (peg.3137) or (peg.504) | -
D-Glucarate hydro-lyase | D-Glucarate -> H2O + 5-Dehydro-4-deoxy-D-glucarate | cytosol | 4.2.1.40 | peg.2857 and peg.2858 | -

Genes: peg.3139, peg.3138, peg.2857, peg.2858, peg.2814, peg.3137, peg.504

Subsystem: D-galactarate, D-glucarate and D-glycerate catabolism